filtered-Reactions.tbl (DriesClose/Validation-PaRMMoSaHN): palmitoleate biosynthesis I (from (5Z)-dodec-5-enoate)
Organism: an organism or community that the file does not name
45 reactions and 6 genes.

reaction | equation | compartment | EC | gene rule | PMID
Dodecanoyl-[acyl-carrier protein]:malonyl-CoA C-acyltransferase(decarboxylating, oxoacyl- and enoyl-reducing) | H+ + NADH + (2E)-Dodecenoyl-[acp] -> NAD + Dodecanoyl-ACP | cytosol | 1.3.1.9 | MAHDIM_03195 or MAHDIM_04390 | -
dodecanoyl-[acyl-carrier-protein]:malonyl-[acyl-carrier-protein] C-acyltransferase (decarboxylating) | H+ + Dodecanoyl-ACP + Malonyl-acyl-carrierprotein- -> CO2 + 3-oxotetradecanoyl-acp + ACP | cytosol | 2.3.1.180 | MAHDIM_04390 or MAHDIM_04605 or MAHDIM_04625 | -
(3R)-3-Hydroxybutanoyl-[acyl-carrier-protein] hydro-lyase | (R)-3-Hydroxybutanoyl-[acyl-carrier protein] -> H2O + But-2-enoyl-[acyl-carrier protein] | cytosol | 4.2.1.59, 4.2.1.58, 4.2.1.60, 4.2.1.61 | MAHDIM_03190 or MAHDIM_04635 | -
Butyryl-[acyl-carrier protein]:malonyl-CoA C-acyltransferase(decarboxylating, oxoacyl- and enoyl-reducing) | H+ + NADH + But-2-enoyl-[acyl-carrier protein] -> NAD + Butyryl-ACP | cytosol | 1.3.1.9 | MAHDIM_03195 or MAHDIM_04390 | -
butyryl-[acyl-carrier protein]:malonyl-[acyl-carrier-protein] C-acyltransferase (decarboxylating) | H+ + Butyryl-ACP + Malonyl-acyl-carrierprotein- -> CO2 + 3-Oxohexanoyl-[acp] + ACP | cytosol | 2.3.1.180 | MAHDIM_04390 or MAHDIM_04605 or MAHDIM_04625 | -
3-hydroxyacyl-[acyl-carrier-protein] dehydratase (n-C4:0) | (R)-3-Hydroxyacyl-[acyl-carrier protein] <-> H2O + But-2-enoyl-[acyl-carrier protein] | cytosol | 4.2.1.59, 4.2.1.58, 4.2.1.60, 4.2.1.61 | MAHDIM_03190 or MAHDIM_04635 | -
(3R)-3-Hydroxybutanoyl-[acyl-carrier-protein] hydro-lyase | D-3-Hydroxyhexanoyl-[acp] <-> H2O + (2E)-Hexenoyl-[acp] | cytosol | 4.2.1.59, 4.2.1.58, 4.2.1.60, 4.2.1.61 | MAHDIM_03190 or MAHDIM_04390 or MAHDIM_04635 | -
Hexanoyl-[acyl-carrier protein]:malonyl-CoA C-acyltransferase(decarboxylating, oxoacyl- and enoyl-reducing) | H+ + NADH + (2E)-Hexenoyl-[acp] -> NAD + Hexanoyl-ACP | cytosol | 1.3.1.9 | MAHDIM_03195 or MAHDIM_04390 | -
hexanoyl-[acyl-carrier protein]:malonyl-[acyl-carrier-protein] C-acyltransferase (decarboxylating) | H+ + Hexanoyl-ACP + Malonyl-acyl-carrierprotein- -> CO2 + 3-oxooctanoyl-acp + ACP | cytosol | 2.3.1.180 | MAHDIM_04390 or MAHDIM_04605 or MAHDIM_04625 | -
(3R)-3-Hydroxypalmitoyl-[acyl-carrier-protein] hydro-lyase | R-3-hydroxypalmitoyl-acyl-carrierprotein- <-> H2O + (2E)-Hexadecenoyl-[acp] | cytosol | 4.2.1.59, 4.2.1.58, 4.2.1.60, 4.2.1.61 | MAHDIM_03190 or MAHDIM_04390 or MAHDIM_04635 | -
Hexadecanoyl-[acyl-carrier protein]:malonyl-CoA C-acyltransferase(decarboxylating, oxoacyl- and enoyl-reducing) | H+ + NADH + (2E)-Hexadecenoyl-[acp] -> NAD + hexadecanoyl-acp | cytosol | 1.3.1.9 | MAHDIM_03195 or MAHDIM_04390 | -
trans hexadecenoyl-[acp] reductase | H+ + NADH + (2E)-Hexadecenoyl-[acp] -> NAD + Palmitoyl-ACP | cytosol | 1.3.1.9 | MAHDIM_03195 | -
3-oxoacyl-[acyl-carrier-protein] synthase (n-C18:0) | H+ + Malonyl-acyl-carrierprotein- + Palmitoyl-ACP -> CO2 + ACP + 3-Oxooctadecanoyl-[acyl-carrier protein] | cytosol | 2.3.1.179, 2.3.1.41 | MAHDIM_04625 | -
(3R)-3-Hydroxybutanoyl-[acyl-carrier-protein] hydro-lyase | (R)-3-Hydroxydecanoyl-[acyl-carrier protein] <-> H2O + (2E)-Decenoyl-[acp] | cytosol | 4.2.1.59, 4.2.1.58, 4.2.1.60, 4.2.1.61 | MAHDIM_03190 or MAHDIM_04390 or MAHDIM_04635 | -
Decanoyl-[acyl-carrier protein]:malonyl-CoA C-acyltransferase(decarboxylating, oxoacyl- and enoyl-reducing) | H+ + NADH + (2E)-Decenoyl-[acp] -> NAD + Decanoyl-ACP | cytosol | 1.3.1.9 | MAHDIM_03195 or MAHDIM_04390 | -
Decanoyl-[acyl-carrier protein]:malonyl-[acyl-carrier-protein] C-acyltransferase (decarboxylating) | H+ + Decanoyl-ACP + Malonyl-acyl-carrierprotein- -> CO2 + 3-oxododecanoyl-acp + ACP | cytosol | 2.3.1.180 | MAHDIM_04390 or MAHDIM_04605 or MAHDIM_04625 | -
(3R)-3-Hydroxybutanoyl-[acyl-carrier-protein] hydro-lyase | (R)-3-Hydroxyoctanoyl-[acyl-carrier protein] -> H2O + (2E)-Octenoyl-[acp] | cytosol | 4.2.1.59, 4.2.1.58, 4.2.1.60, 4.2.1.61 | MAHDIM_03190 or MAHDIM_04390 or MAHDIM_04635 | -
Octanoyl-[acyl-carrier protein]:malonyl-CoA C-acyltransferase(decarboxylating, oxoacyl- and enoyl-reducing) | H+ + NADH + (2E)-Octenoyl-[acp] -> NAD + Octanoyl-ACP | cytosol | 1.3.1.9 | MAHDIM_03195 or MAHDIM_04390 | -
Octanoyl-[acyl-carrier protein]:malonyl-[acyl-carrier-protein] C-acyltransferase (decarboxylating) | H+ + Octanoyl-ACP + Malonyl-acyl-carrierprotein- -> CO2 + 3-oxodecanoyl-acp + ACP | cytosol | 2.3.1.180 | MAHDIM_04390 or MAHDIM_04605 or MAHDIM_04625 | -
(3R)-3-Hydroxypalmitoyl-[acyl-carrier-protein] hydro-lyase | HMA <-> H2O + (2E)-Tetradecenoyl-[acp] | cytosol | 4.2.1.59, 4.2.1.58, 4.2.1.60, 4.2.1.61 | MAHDIM_03190 or MAHDIM_04390 or MAHDIM_04635 | -
Tetradecanoyl-[acyl-carrier protein]:malonyl-CoA C-acyltransferase(decarboxylating, oxoacyl- and enoyl-reducing) | H+ + NADH + (2E)-Tetradecenoyl-[acp] -> NAD + Myristoyl-ACP | cytosol | 1.3.1.9 | MAHDIM_03195 or MAHDIM_04390 | -
Tetradecanoyl-[acyl-carrier protein]:malonyl-[acyl-carrier-protein] C-acyltransferase (decarboxylating) | H+ + Myristoyl-ACP + Malonyl-acyl-carrierprotein- -> CO2 + 3-oxohexadecanoyl-acp + ACP | cytosol | 2.3.1.180 | MAHDIM_04390 or MAHDIM_04605 or MAHDIM_04625 | -
acyl-[acyl-carrier-protein]:NAD+ oxidoreductase | H+ + NADH + trans-2,3-Dehydroacyl-[acyl-carrier protein] -> NAD + Acyl-[acyl-carrier protein] | cytosol | 1.3.1.9 | MAHDIM_03195 | -
(3R)-3-Hydroxypalmitoyl-[acyl-carrier protein] hydro-lyase | R-3-hydroxypalmitoyl-acyl-carrierprotein- <-> H2O + 2-Hexadecenoyl-[acyl-carrier protein] | cytosol | 4.2.1.59, 4.2.1.58, 4.2.1.60, 4.2.1.61 | MAHDIM_03190 or MAHDIM_04635 | -
rxn07579 | H+ + NADH + (2E)-Octadecenoyl-[acp] -> NAD + Stearoyl-[acyl-carrier protein] | cytosol | 1.3.1.9 | MAHDIM_03195 | -
3-hydroxyacyl-[acyl-carrier-protein] dehydratase (n-C12:1) | (R)-3-hydroxy-cis-dodec-5-enoyl-[acyl-carrier protein] -> H2O + trans-3-cis-5-dodecenoyl-[acyl-carrier protein] | cytosol | 4.2.1.59, 4.2.1.58, 4.2.1.60, 4.2.1.61 | MAHDIM_03190 or MAHDIM_04635 | -
enoyl-[acyl-carrier-protein] reductase (NADH) (n-C12:1) | H+ + NADH + trans-3-cis-5-dodecenoyl-[acyl-carrier protein] <-> NAD + cis-dodec-5-enoyl-[acyl-carrier protein] | cytosol | 1.3.1.9 | MAHDIM_03195 | -
3-oxoacyl-[acyl-carrier-protein] synthase (n-C14:1) | H+ + Malonyl-acyl-carrierprotein- + cis-dodec-5-enoyl-[acyl-carrier protein] -> CO2 + ACP + 3-oxo-cis-myristol-7-eoyl-[acyl-carrier protein] | cytosol | 2.3.1.179, 2.3.1.41 | MAHDIM_04625 | -
3-hydroxyacyl-[acyl-carrier-protein] dehydratase (n-C14:1) | (R)-3-hydroxy-cis-myristol-7-eoyl-[acyl-carrier protein] -> H2O + trans-3-cis-7-myristoleoyl-[acyl-carrier protein] | cytosol | 4.2.1.59, 4.2.1.58, 4.2.1.60, 4.2.1.61 | MAHDIM_03190 or MAHDIM_04635 | -
enoyl-[acyl-carrier-protein] reductase (NADH) (n-C14:1) | H+ + NADH + trans-3-cis-7-myristoleoyl-[acyl-carrier protein] <-> NAD + Tetradecenoyl-ACP | cytosol | 1.3.1.9 | MAHDIM_03195 | -
3-oxoacyl-[acyl-carrier-protein] synthase (n-C16:1) | H+ + Malonyl-acyl-carrierprotein- + Tetradecenoyl-ACP -> CO2 + ACP + 3-oxo-cis-palm-9-eoyl-[acyl-carrier protein] | cytosol | 2.3.1.179, 2.3.1.41 | MAHDIM_04625 | -
3-hydroxyacyl-[acyl-carrier-protein] dehydratase (n-C16:1) | (R)-3-hydroxy-cis-palm-9-eoyl-[acyl-carrier protein] -> H2O + trans-3-cis-9-palmitoleoyl-[acyl-carrier protein] | cytosol | 4.2.1.59, 4.2.1.58, 4.2.1.60, 4.2.1.61 | MAHDIM_03190 or MAHDIM_04635 | -
enoyl-[acyl-carrier-protein] reductase (NADH) (n-C16:1) | H+ + NADH + trans-3-cis-9-palmitoleoyl-[acyl-carrier protein] <-> NAD + Hexadecenoyl-ACP | cytosol | 1.3.1.9 | MAHDIM_03195 | -
3-oxoacyl-[acyl-carrier-protein] synthase (n-C18:1) | H+ + Malonyl-acyl-carrierprotein- + Hexadecenoyl-ACP -> CO2 + ACP + 3-oxo-cis-vacc-11-enoyl-[acyl-carrier protein] | cytosol | 2.3.1.179, 2.3.1.41 | MAHDIM_04625 | -
3-hydroxyacyl-[acyl-carrier-protein] dehydratase (n-C18:0) | R-3-Hydroxyoctadecanoyl-acyl-carrierprotein- -> H2O + trans-octadec-2-enoyl-[acyl-carrier protein] | cytosol | 4.2.1.59, 4.2.1.58, 4.2.1.60, 4.2.1.61 | MAHDIM_03190 or MAHDIM_04635 | -
3-hydroxyacyl-[acyl-carrier-protein] dehydratase (n-C18:1) | (R)-3-hydroxy-cis-vacc-11-enoyl-[acyl-carrier protein] -> H2O + trans-3-cis-11-vacceoyl-[acyl-carrier protein] | cytosol | 4.2.1.59, 4.2.1.58, 4.2.1.60, 4.2.1.61 | MAHDIM_03190 or MAHDIM_04635 | -
enoyl-[acyl-carrier-protein] reductase (NADH) (n-C18:1) | H+ + NADH + trans-3-cis-11-vacceoyl-[acyl-carrier protein] <-> NAD + Octadecenoyl-ACP | cytosol | 1.3.1.9 | MAHDIM_03195 | -
3-oxoacyl-[acyl-carrier-protein] synthase (n-C12:1) | H+ + Malonyl-acyl-carrierprotein- + cis-dec-3-enoyl-[acyl-carrier protein] -> CO2 + ACP + 3-oxo-cis-dodec-5-enoyl-[acyl-carrier protein] | cytosol | 2.3.1.179, 2.3.1.41 | MAHDIM_04625 | -
b-ketoacyl synthetase (Iso-C14:0) | 12 H+ + 8 NADPH + 4 Malonyl-acyl-carrierprotein- + Iso-C6:0 ACP -> 4 H2O + 4 CO2 + 8 NADP + 4 ACP + Iso-C14:0 ACP | cytosol | 2.3.1.179, 2.3.1.41 | MAHDIM_04625 | -
b-ketoacyl synthetase (Iso-C15:0) | 12 H+ + 8 NADPH + 4 Malonyl-acyl-carrierprotein- + Iso-C7:0 ACP -> 4 H2O + 4 CO2 + 8 NADP + 4 ACP + iso-C15:0 ACP | cytosol | 2.3.1.179, 2.3.1.41 | MAHDIM_04625 | -
b-ketoacyl synthetase (C15:0) | 15 H+ + 10 NADPH + 5 Malonyl-acyl-carrierprotein- + Fatty Acid (n-C5:0 ACP) -> 5 H2O + 5 CO2 + 10 NADP + 5 ACP + pentadecanoyl-ACP (n-C15:0ACP) | cytosol | 2.3.1.179, 2.3.1.41 | MAHDIM_04625 | -
b-ketoacyl synthetase (Iso-C16:0) | 15 H+ + 10 NADPH + 5 Malonyl-acyl-carrierprotein- + Iso-C6:0 ACP -> 5 H2O + 5 CO2 + 10 NADP + 5 ACP + Iso-C16:0 ACP | cytosol | 2.3.1.179, 2.3.1.41 | MAHDIM_04625 | -
b-ketoacyl synthetase (C17:0) | 18 H+ + 12 NADPH + 6 Malonyl-acyl-carrierprotein- + Fatty Acid (n-C5:0 ACP) -> 6 H2O + 6 CO2 + 12 NADP + 6 ACP + heptadecanoyl-ACP (n-C17:0ACP) | cytosol | 2.3.1.179, 2.3.1.41 | MAHDIM_04625 | -
MALONYL-ACPDECARBOX-RXN | H+ + Malonyl-acyl-carrierprotein- -> CO2 + Acetyl-ACP | cytosol | 2.3.1.179, 2.3.1.41 | MAHDIM_04625 | -
Acyl-[acyl-carrier-protein]:malonyl-[acyl-carrier-protein] C-acyltransferase (decarboxylating) | H+ + Malonyl-acyl-carrierprotein- + Acetyl-ACP -> CO2 + Acetoacetyl-ACP + ACP | cytosol | 2.3.1.180 | MAHDIM_04390 or MAHDIM_04605 or MAHDIM_04625 | -